Pyrimidine catabolism in Staphylococcus aureus subsp aureus CIG1612
Subsystem of AGORA2 Staphylococcus aureus subsp aureus CIG1612, a genome-scale metabolic model of Staphylococcus aureus subsp aureus CIG1612, version 2.01. It holds 10 reactions and 5 genes.

reaction | equation | compartment | EC | gene rule | PMID
DCMP Deaminase | dCMP + H2O + H+ <=> dUMP + Ammonium | cytosol | 3.5.4.12 | DH51_RS15190 | -
5-Nucleotidase (dUMP) | dUMP + H2O => Deoxyuridine + phosphate | cytosol | 3.1.3.5, 3.1.3.89 | DH51_RS06730 or DH51_RS18660 | -
5-Nucleotidase (UMP) | H2O + UMP => phosphate + Uridine | cytosol | 3.1.3.5 | DH51_RS18660 or DH51_RS06730 | -
Pyrimidine-Nucleoside Phosphorylase (Uracil) | phosphate + Uridine <=> alpha-D-Ribose 1-phosphate + uracil | cytosol | 2.4.2.2, 2.4.2.3 | DH51_RS18120 | -
pyrimidine nucleoside phosphorylase cytosine | cytosine + alpha-D-Ribose 1-phosphate <=> Cytidine + phosphate | cytosol | 2.4.2.2 | DH51_RS18120 | -
Cytidine Deaminase | Cytidine + H2O + H+ => Ammonium + Uridine | cytosol | 3.5.4.5 | DH51_RS15085 | -
5-Nucleotidase (dCMP) | dCMP + H2O => Deoxycytidine + phosphate | cytosol | 3.1.3.5, 3.1.3.89 | DH51_RS18660 or DH51_RS06730 | -
Deoxycytidine Deaminase | Deoxycytidine + H2O + H+ => Deoxyuridine + Ammonium | cytosol | 3.5.4.5 | DH51_RS15085 | -
5-Nucleotidase (CMP) | CMP + H2O => Cytidine + phosphate | cytosol | 3.1.3.5, 3.1.3.91 | DH51_RS06730 or DH51_RS18660 | -
5-Nucleotidase (dTMP) | dTMP + H2O => phosphate + Thymidine | cytosol | 3.1.3.35, 3.1.3.5, 3.1.3.89 | DH51_RS06730 or DH51_RS18660 | -

Genes: DH51_RS15085, DH51_RS15190, DH51_RS06730, DH51_RS18660, DH51_RS18120